Fatty acid biosynthesis in Roseburia sp. CAG:197
Subsystem of 1262943.0 (lanl/friendlyNets), a genome-scale metabolic model of Roseburia sp. CAG:197. It holds 24 reactions and 11 genes.
The model file names no subsystems; reactions are grouped by the subsystem or pathway that their identifiers have in BiGG, VMH, KEGG or MetaCyc, so a group may be only a fragment of its pathway.

1. (3R)-3-Hydroxybutanoyl-[acyl-carrier-protein] hydro-lyase, EC 2.3.1.85, 2.3.1.86, 4.2.1.58
   (R)-3-Hydroxyoctanoyl-[acyl-carrier protein] <=> (2E)-Octenoyl-[acp] + H2O  (cytosol)
   Genes: CDA26036.1

2. (3R)-3-Hydroxybutanoyl-[acyl-carrier-protein] hydro-lyase, EC 4.2.1.58
   (R)-3-Hydroxybutanoyl-[acyl-carrier protein] <=> But-2-enoyl-[acyl-carrier protein] + H2O  (cytosol)
   Genes: CDA26036.1

3. (3R)-3-Hydroxypalmitoyl-[acyl-carrier-protein] hydro-lyase, EC 2.3.1.85, 2.3.1.86, 4.2.1.59
   HMA <=> (2E)-Tetradecenoyl-[acp] + H2O  (cytosol)
   Genes: CDA26036.1

4. (3R)-3-Hydroxypalmitoyl-[acyl-carrier-protein]:NADP+ oxidoreductase, EC 1.1.1.100, 2.3.1.85, 2.3.1.86
   R-3-hydroxypalmitoyl-acyl-carrierprotein- + NADP <=> 3-oxohexadecanoyl-acp + NADPH  (cytosol)
   Genes: CDA26038.1

5. (3R)-3-Hydroxydodecanoyl-[acyl-carrier-protein]:NADP+ oxidoreductase, EC 1.1.1.100, 2.3.1.85, 2.3.1.86
   D-3-Hydroxydodecanoyl-[acp] + NADP <=> NADPH + 3-oxododecanoyl-acp  (cytosol)
   Genes: CDA26038.1

6. (3R)-3-Hydroxydecanoyl-[acyl-carrier-protein]:NADP+ oxidoreductase, EC 1.1.1.100, 2.3.1.85, 2.3.1.86
   (R)-3-Hydroxydecanoyl-[acyl-carrier protein] + NADP <=> 3-oxodecanoyl-acp + NADPH + H+  (cytosol)
   Genes: CDA26038.1

7. (3R)-3-Hydroxyhexanoyl-[acyl-carrier-protein]:NADP+ oxidoreductase, EC 1.1.1.100, 2.3.1.85, 2.3.1.86
   D-3-Hydroxyhexanoyl-[acp] + NADP <=> NADPH + 3-Oxohexanoyl-[acp]  (cytosol)
   Genes: CDA26038.1

8. (3R)-3-Hydroxybutanoyl-[acyl-carrier-protein] hydro-lyase, EC 2.3.1.85, 2.3.1.86, 4.2.1.58
   D-3-Hydroxyhexanoyl-[acp] <=> (2E)-Hexenoyl-[acp] + H2O  (cytosol)
   Genes: CDA26036.1

9. (3R)-3-Hydroxybutanoyl-[acyl-carrier protein]:NADP+ oxidoreductase, EC 1.1.1.100, 2.3.1.85, 2.3.1.86
   NADP + (R)-3-Hydroxybutanoyl-[acyl-carrier protein] <=> NADPH + Acetoacetyl-ACP  (cytosol)
   Genes: CDA26038.1

10. Palmitate:CoA ligase (AMP-forming), EC 6.2.1.3
   ATP + CoA + Palmitate => Palmitoyl-CoA + PPi + AMP + H+  (cytosol)
   Genes: CDA26009.1

11. (3R)-3-Hydroxytetradecanoyl-[acyl-carrier-protein]:NADP+ oxidoreductase, EC 1.1.1.100, 2.3.1.85, 2.3.1.86
   NADP + HMA <=> NADPH + 3-oxotetradecanoyl-acp  (cytosol)
   Genes: CDA26038.1

12. (3R)-3-Hydroxybutanoyl-[acyl-carrier-protein] hydro-lyase, EC 2.3.1.85, 2.3.1.86, 4.2.1.58
   D-3-Hydroxydodecanoyl-[acp] <=> (2E)-Dodecenoyl-[acp] + H2O  (cytosol)
   Genes: CDA26036.1

13. Acetyl-CoA:carbon-dioxide ligase (ADP-forming), EC 6.4.1.2
   ATP + Acetyl-CoA + H2CO3 => ADP + Phosphate + H+ + Malonyl-CoA  (cytosol)
   Genes: CDA26035.1 or CDA24996.1

14. Malonyl-CoA:[acyl-carrier-protein] S-malonyltransferase, EC 2.3.1.39, 2.3.1.85, 2.3.1.86
   H+ + Malonyl-CoA + ACP <=> CoA + Malonyl-acyl-carrierprotein-  (cytosol)
   Genes: CDA26039.1 or CDA25641.1 or CDA26008.1 or CDA26041.1

15. butyryl-[acyl-carrier protein]:malonyl-[acyl-carrier-protein] C-acyltransferase (decarboxylating), EC 2.3.1.179, 2.3.1.180, 2.3.1.41
   Butyryl-ACP + Malonyl-acyl-carrierprotein- => 3-Oxohexanoyl-[acp] + CO2 + ACP  (cytosol)
   Genes: CDA26037.1

16. acetyl-CoA:[acyl-carrier-protein] S-acetyltransferase, EC 2.3.1.179, 2.3.1.180, 2.3.1.38
   Acetyl-CoA + ACP <=> CoA + Acetyl-ACP  (cytosol)
   Genes: CDA25641.1 or CDA26008.1 or CDA26041.1

17. Acyl-[acyl-carrier-protein]:malonyl-[acyl-carrier-protein] C-acyltransferase (decarboxylating), EC 2.3.1.179, 2.3.1.180, 2.3.1.41
   Acetyl-ACP + Malonyl-acyl-carrierprotein- => CO2 + Acetoacetyl-ACP + ACP  (cytosol)
   Genes: CDA26037.1

18. hexanoyl-[acyl-carrier protein]:malonyl-[acyl-carrier-protein] C-acyltransferase (decarboxylating), EC 2.3.1.179, 2.3.1.180, 2.3.1.41
   Hexanoyl-ACP + H+ + Malonyl-acyl-carrierprotein- => 3-oxooctanoyl-acp + CO2 + ACP  (cytosol)
   Genes: CDA26037.1

19. (3R)-3-Hydroxyoctanoyl-[acyl-carrier-protein]:NADP+ oxidoreductase, EC 1.1.1.100, 2.3.1.85, 2.3.1.86
   NADP + (R)-3-Hydroxyoctanoyl-[acyl-carrier protein] <=> NADPH + H+ + 3-oxooctanoyl-acp  (cytosol)
   Genes: CDA26038.1

20. FabH, EC 2.3.1.180
   Acetyl-CoA + Malonyl-acyl-carrierprotein- => Acetoacetyl-ACP + CoA + CO2  (cytosol)
   Genes: CDA26065.1

21. Decanoyl-[acyl-carrier protein]:malonyl-[acyl-carrier-protein] C-acyltransferase (decarboxylating), EC 2.3.1.179, 2.3.1.180, 2.3.1.41
   Decanoyl-ACP + Malonyl-acyl-carrierprotein- => 3-oxododecanoyl-acp + CO2 + ACP  (cytosol)
   Genes: CDA26037.1

22. dodecanoyl-[acyl-carrier-protein]:malonyl-[acyl-carrier-protein] C-acyltransferase (decarboxylating), EC 2.3.1.179, 2.3.1.180, 2.3.1.41
   Dodecanoyl-ACP + Malonyl-acyl-carrierprotein- => 3-oxotetradecanoyl-acp + CO2 + ACP  (cytosol)
   Genes: CDA26037.1

23. Tetradecanoyl-[acyl-carrier protein]:malonyl-[acyl-carrier-protein] C-acyltransferase (decarboxylating), EC 2.3.1.179, 2.3.1.180, 2.3.1.41
   Myristoyl-ACP + Malonyl-acyl-carrierprotein- => CO2 + 3-oxohexadecanoyl-acp + ACP  (cytosol)
   Genes: CDA26037.1

24. Octanoyl-[acyl-carrier protein]:malonyl-[acyl-carrier-protein] C-acyltransferase (decarboxylating), EC 2.3.1.179, 2.3.1.180, 2.3.1.41
   Octanoyl-ACP + Malonyl-acyl-carrierprotein- => CO2 + 3-oxodecanoyl-acp + ACP  (cytosol)
   Genes: CDA26037.1

Genes: CDA26036.1, CDA26037.1, CDA26065.1, CDA26038.1, CDA26039.1, CDA25641.1, CDA26008.1, CDA26041.1, CDA26009.1, CDA26035.1, CDA24996.1